Nicotinate and nicotinamide metabolism in an organism or community that the file does not name
Subsystem of S94_minglc_871_04-11-2021 (andreas-wagner-uzh/community-assembly-2022), a genome-scale metabolic model of an organism or community that the file does not name. It holds 5 reactions.
The model file names no subsystems; reactions are grouped by the subsystem or pathway that their identifiers have in BiGG, VMH, KEGG or MetaCyc, so a group may be only a fragment of its pathway.

reaction | equation | compartment | EC | gene rule | PMID
R00189: Deamino-NAD+:ammonia ligase (AMP-forming) | ATP + NH3 + dnad => NAD + PPi + AMP | cytosol | - | - | -
R03004: Deamino-NAD+ nucleotidohydrolase | H2O + dnad => AMP + Nicotinate ribonucleotide | cytosol | - | - | -
R03346: Nicotinate D-ribonucleotide phosphohydrolase | H2O + Nicotinate ribonucleotide <=> Phosphate + Nicotinate D-ribonucleoside | cytosol | - | - | -
R02323: Nicotinamide ribonucleotide phosphohydrolase | H2O + H+ + Nicotinamide ribonucleotide => Phosphate + N-Ribosylnicotinamide | cytosol | - | - | -
R02294: N-Ribosylnicotinamide:orthophosphate ribosyltransferase | Phosphate + N-Ribosylnicotinamide <=> H+ + Nicotinamide + Ribose 1-phosphate | cytosol | - | - | -